Transport, Outer Membrane Porin in an organism or community that the file does not name
Subsystem of Model Exported from COBRA Toolbox (beggi9/ElAA4), a genome-scale metabolic model of an organism or community that the file does not name. It holds 27 reactions and 7 genes.

- 5-Methylthio-D-ribose [extracellular] <=> 5-Methylthio-D-ribose [periplasm]. 5-Methylthio-D-ribose transport via proton diffusion (extracellular to periplasm), encoded by (COBRAProtein4 and COBRAProtein1) or COBRAProtein3 or COBRAProtein2. Rhea 34955, 34958; MetaNetX MNXR95091.
- Acetate [extracellular] <=> Acetate [periplasm]. Acetate transport via diffusion (extracellular to periplasm), encoded by COBRAProtein2 or (COBRAProtein4 and COBRAProtein1) or COBRAProtein3. Rhea 27817, 27814; MetaNetX MNXR95431.
- Biotin [extracellular] <=> Biotin [periplasm]. Biotin transport via diffusion (extracellular to periplasm), encoded by COBRAProtein3 or (COBRAProtein4 and COBRAProtein1) or COBRAProtein2. Rhea 28459, 28461; MetaNetX MNXR96333.
- Calcium [extracellular] <=> Calcium [periplasm]. Calcium (Ca+2) transport via diffusion (extracellular to periplasm) (EC 3.6.3.8), encoded by COBRAProtein2 or (COBRAProtein4 and COBRAProtein1) or COBRAProtein3. Rhea 29671, 29674; MetaNetX MNXR96436.
- Chloride [extracellular] <=> Chloride [periplasm]. Chloride (Cl-1) transport via diffusion (extracellular to periplasm), encoded by COBRAProtein2 or (COBRAProtein4 and COBRAProtein1) or COBRAProtein3. Rhea 29823, 29824; MetaNetX MNXR96797.
- Chloramphenicol [extracellular] <=> Chloramphenicol [periplasm]. Chloramphenicol transport via diffusion (extracellular to periplasm), encoded by COBRAProtein3 or (COBRAProtein4 and COBRAProtein1) or COBRAProtein2. Rhea 35288, 35290; MetaNetX MNXR96808.
- CO2 [extracellular] <=> CO2 [periplasm]. CO2 transport via diffusion (extracellular to periplasm), encoded by COBRAProtein2 or (COBRAProtein4 and COBRAProtein1) or COBRAProtein3. MetaNetX MNXR96810.
- Co2+ [extracellular] <=> Co2+ [periplasm]. Cobalt (Co+2) transport via diffusion (extracellular to periplasm), encoded by COBRAProtein2 or (COBRAProtein4 and COBRAProtein1) or COBRAProtein3. Rhea 28579, 28580; MetaNetX MNXR96821.
- Copper [extracellular] <=> Copper [periplasm]. Copper (Cu+2) transport via diffusion (extracellular to periplasm), encoded by (COBRAProtein4 and COBRAProtein1) or COBRAProtein3 or COBRAProtein2. Rhea 28705, 28706; MetaNetX MNXR96951.
- Doxorubicin [extracellular] <=> Doxorubicin [periplasm]. Doxorubicin transport via diffusion (extracellular to periplasm), encoded by COBRAProtein3 or (COBRAProtein4 and COBRAProtein1) or COBRAProtein2. Rhea 35079, 35081; MetaNetX MNXR97760.
- Fe2+ [extracellular] <=> Fe2+ [periplasm]. Iron (II) transport via diffusion (extracellular to periplasm), encoded by (COBRAProtein4 and COBRAProtein1) or COBRAProtein3 or COBRAProtein2. Rhea 28488, 28487; MetaNetX MNXR99505.
- Fusidic acid [extracellular] <=> Fusidic acid [periplasm]. Fusidic acid transport via diffusion (extracellular to periplasm), encoded by COBRAProtein3 or (COBRAProtein4 and COBRAProtein1) or COBRAProtein2. Rhea 35106, 35105; MetaNetX MNXR99717.
- H2O [extracellular] <=> H2O [periplasm]. H2O transport via diffusion (extracellular to periplasm), encoded by COBRAProtein507 or COBRAProtein753 or COBRAProtein754 or COBRAProtein3 or COBRAProtein2 or (COBRAProtein4 and COBRAProtein1). Rhea 29668, 29669; MetaNetX MNXR98641.
- H+ [extracellular] <=> H+ [periplasm]. Proton transport via diffusion (extracellular to periplasm), encoded by COBRAProtein2 or (COBRAProtein4 and COBRAProtein1) or COBRAProtein3. Rhea 34980, 34981; MetaNetX MNXR100765.
- Potassium [extracellular] <=> Potassium [periplasm]. Potassium transport via diffusion (extracellular to periplasm), encoded by COBRAProtein2 or (COBRAProtein4 and COBRAProtein1) or COBRAProtein3. Rhea 29463, 29464; MetaNetX MNXR100950.
- Magnesium [extracellular] <=> Magnesium [periplasm]. Magnesium (Mg+2) transport via diffusion (extracellular to periplasm), encoded by COBRAProtein2 or (COBRAProtein4 and COBRAProtein1) or COBRAProtein3. Rhea 29827, 29828; MetaNetX MNXR101507.
- Minocycline [extracellular] <=> Minocycline [periplasm]. Minocycline transport via diffusion (extracellular to periplasm), encoded by (COBRAProtein4 and COBRAProtein1) or COBRAProtein2 or COBRAProtein3. Rhea 35168, 35167; MetaNetX MNXR101582.
- Manganese [extracellular] <=> Manganese [periplasm]. Manganese (Mn+2) transport via diffusion (extracellular to periplasm), encoded by COBRAProtein2 or (COBRAProtein4 and COBRAProtein1) or COBRAProtein3. Rhea 28702, 28699; MetaNetX MNXR101670.
- Molybdate [extracellular] <=> Molybdate [periplasm]. Molybdate transport via diffusion (extracellular to periplasm), encoded by COBRAProtein2 or (COBRAProtein4 and COBRAProtein1) or COBRAProtein3. Rhea 34909, 34907; MetaNetX MNXR101690.
- Ammonium [extracellular] <=> Ammonium [periplasm]. Ammonia transport via diffusion (extracellular to periplasm), encoded by (COBRAProtein4 and COBRAProtein1) or COBRAProtein3 or COBRAProtein2. Rhea 28749, 28748; MetaNetX MNXR101950.
- O2 [extracellular] <=> O2 [periplasm]. Oxygen transport via diffusion (extracellular to periplasm), encoded by COBRAProtein2 or (COBRAProtein4 and COBRAProtein1) or COBRAProtein3. MetaNetX MNXR102090.
- Phosphate [extracellular] <=> Phosphate [periplasm]. Phosphate transport via diffusion (extracellular to periplasm), encoded by COBRAProtein2 or (COBRAProtein4 and COBRAProtein1) or COBRAProtein3. Rhea 32824, 32826; MetaNetX MNXR102871.
- (R)-Pantothenate [extracellular] <=> (R)-Pantothenate [periplasm]. Pantothenate transport via diffusion (extracellular to periplasm), encoded by COBRAProtein2 or (COBRAProtein4 and COBRAProtein1) or COBRAProtein3. Rhea 34978, 34975; MetaNetX MNXR103051.
- Sulfate [extracellular] <=> Sulfate [periplasm]. Sulfate transport via diffusion (extracellular to periplasm), encoded by COBRAProtein2 or (COBRAProtein4 and COBRAProtein1) or COBRAProtein3. Rhea 34983, 34984; MetaNetX MNXR104469.
- Thiamin [extracellular] <=> Thiamin [periplasm]. Thiamine transport via diffusion (extracellular to periplasm), encoded by COBRAProtein2 or (COBRAProtein4 and COBRAProtein1) or COBRAProtein3. MetaNetX MNXR131128.
- Tetracycline [extracellular] <=> Tetracycline [periplasm]. Tetracycline transport via diffusion (extracellular to periplasm), encoded by COBRAProtein2 or (COBRAProtein4 and COBRAProtein1) or COBRAProtein3. Rhea 35242, 35240; MetaNetX MNXR104976.
- Zinc [extracellular] <=> Zinc [periplasm]. Zinc (Zn+2) transport via diffusion (extracellular to periplasm), encoded by COBRAProtein2 or (COBRAProtein4 and COBRAProtein1) or COBRAProtein3. Rhea 29353, 29351; MetaNetX MNXR105280.

Genes: COBRAProtein4, COBRAProtein1, COBRAProtein3, COBRAProtein2, COBRAProtein507, COBRAProtein753, COBRAProtein754